KBase model GCF_000014045.1: Terpenoid backbone biosynthesis
Organism: Roseobacter denitrificans OCh 114
14 reactions and 9 genes.
The model file names no subsystems; reactions are grouped by the subsystem or pathway that their identifiers have in BiGG, VMH, KEGG or MetaCyc, so a group may be only a fragment of its pathway.

1. dimethyallyl diphosphate:NADP+ oxidoreductase, EC 1.17.1.2
   NADPH + H+ + 1-Hydroxy-2-methyl-2-butenyl 4-diphosphate -> H2O + NADP + DMAPP  (cytosol)
   Genes: RD1_RS06260

2. Isopentenyl-diphosphate delta3-delta2-isomerase, EC 5.3.3.2
   Isopentenyldiphosphate <-> DMAPP  (cytosol)
   Genes: RD1_RS00675

3. Dimethylallyl-diphosphate:isopentenyl-diphosphate, EC 2.5.1.1
   Isopentenyldiphosphate + DMAPP -> PPi + H+ + Geranyldiphosphate  (cytosol)
   Genes: RD1_RS02545 and RD1_RS00515

4. Geranyl-diphosphate:isopentenyl-diphosphate geranyltrans-transferase, EC 2.5.1.10
   Isopentenyldiphosphate + Geranyldiphosphate -> PPi + H+ + Farnesyldiphosphate  (cytosol)
   Genes: RD1_RS02545 and RD1_RS00515

5. trans,trans-Farnesyl-diphosphate:isopentenyl-diphosphate farnesyltranstransferase, EC 2.5.1.29
   Isopentenyldiphosphate + Farnesyldiphosphate -> PPi + H+ + Geranylgeranyl diphosphate  (cytosol)
   Genes: RD1_RS00515

6. Undecaprenyl diphosphate synthase, EC 2.5.1.31
   8 Isopentenyldiphosphate + Farnesyldiphosphate <-> 8 PPi + 8 H+ + Bactoprenyl diphosphate  (cytosol)
   Genes: RD1_RS11915

7. (2E,6E)-farnesyl-diphosphate:isopentenyl-diphosphate farnesyltranstransferase (adding 3 isopentenyl units), EC 2.5.1.83
   3 Isopentenyldiphosphate + Farnesyldiphosphate -> 3 PPi + 3 H+ + all-trans-Hexaprenyl diphosphate  (cytosol)

8. 1-Deoxy-D-xylulose-5-phosphate isomeroreductase, EC 1.1.1.267
   NADP + 2-C-methyl-D-erythritol4-phosphate <-> NADPH + H+ + 1-deoxy-D-xylulose5-phosphate  (cytosol)
   Genes: RD1_RS11925

9. 1-hydroxy-2-methyl-2-(E)-butenyl 4-diphosphate reductase (dmpp), EC 1.17.1.2
   NADH + H+ + 1-Hydroxy-2-methyl-2-butenyl 4-diphosphate -> H2O + NAD + DMAPP  (cytosol)
   Genes: RD1_RS06260

10. isopentenyl-diphosphate:NAD+ oxidoreductase, EC 1.17.1.2
   NADH + H+ + 1-Hydroxy-2-methyl-2-butenyl 4-diphosphate -> H2O + NAD + Isopentenyldiphosphate  (cytosol)
   Genes: RD1_RS06260

11. CTP: 2-C-Methyl-D-erythritol 4-phosphate cytidylyltransferase, EC 2.7.7.60
   CTP + 2-C-methyl-D-erythritol4-phosphate <-> PPi + 4--cytidine5-diphospho-2-C-methyl-D-erythritol  (cytosol)
   Genes: RD1_RS12695

12. ATP:4-(Cytidine 5'-diphospho)-2-C-methyl-D-erythritol 2-phosphotransferase, EC 2.7.1.148
   ATP + 4--cytidine5-diphospho-2-C-methyl-D-erythritol <-> ADP + H+ + 2-phospho-4--cytidine5-diphospho-2-C-methyl-D-erythritol  (cytosol)
   Genes: RD1_RS15610

13. 2-Phospho-4-(cytidine 5'-diphospho)-2-C-methyl-D-erythritol CMP-lyase (cyclizing), EC 4.6.1.12
   2-phospho-4--cytidine5-diphospho-2-C-methyl-D-erythritol <-> CMP + 2-C-methyl-D-erythritol2-4-cyclodiphosphate  (cytosol)
   Genes: RD1_RS12700

14. isopentenyl-diphosphate:NAD(P)+ oxidoreductase, EC 1.17.1.2
   NADPH + H+ + 1-Hydroxy-2-methyl-2-butenyl 4-diphosphate -> H2O + NADP + Isopentenyldiphosphate  (cytosol)
   Genes: RD1_RS06260